One subsystem of KBase model GCF_001302585.1, a genome-scale metabolic model of Kibdelosporangium phytohabitans: 45 reactions and 46 genes.
The model file names no subsystems; reactions are grouped by the subsystem or pathway that their identifiers have in BiGG, VMH, KEGG or MetaCyc, so a group may be only a fragment of its pathway.

reaction | equation | compartment | EC | gene rule | PMID
ATP:CMP phosphotransferase | ATP + CMP + H+ <-> ADP + CDP | cytosol | 2.7.4.14, 2.7.4.25 | AOZ06_RS15725 | -
2'-Deoxycytidine diphosphate:oxidized-thioredoxin 2'-oxidoreductase | CDP + trdrd -> H2O + dCDP + trdox | cytosol | 1.17.4.1 | AOZ06_RS13700 or AOZ06_RS13695 | -
ATP:dCDP phosphotransferase | ATP + dCDP <-> ADP + dCTP | cytosol | 2.7.4.6 | AOZ06_RS11615 | -
dCTP aminohydrolase | H2O + H+ + dCTP -> NH3 + dUTP | cytosol | 3.5.4.13 | AOZ06_RS52265 | -
ATP:dUDP phosphotransferase | ATP + dUDP <-> ADP + dUTP | cytosol | 2.7.4.6 | AOZ06_RS11615 | -
dUTP nucleotidohydrolase | H2O + dUTP -> PPi + 2 H+ + dUMP | cytosol | 3.6.1.19, 3.6.1.23 | AOZ06_RS14640 | -
2'-Deoxyuridine 5'-monophosphate phosphohydrolase | H2O + dUMP -> Phosphate + Deoxyuridine | cytosol | 3.1.3.5 | (AOZ06_RS18495 and AOZ06_RS01065 and AOZ06_RS39855 and AOZ06_RS30960 and AOZ06_RS01070) or AOZ06_RS25015 | -
deoxyuridine:orthophosphate 2-deoxy-D-ribosyltransferase | Phosphate + Deoxyuridine <-> Uracil + deoxyribose-1-phosphate | cytosol | 2.4.2.1, 2.4.2.23, 2.4.2.3 | AOZ06_RS48585 | -
uracil hydro-lyase (adding D-ribose 5-phosphate;pseudouridine-5'-phosphate-forming) | Uracil + ribose-5-phosphate -> H2O + Pseudouridine 5'-phosphate | cytosol | 3.2.-.-, 4.2.1.70 | (AOZ06_RS49595 and AOZ06_RS44215) or (AOZ06_RS32385 and AOZ06_RS43610 and AOZ06_RS15685) | -
UMP:diphosphate phospho-alpha-D-ribosyltransferase | Uracil + PRPP -> PPi + H+ + UMP | cytosol | 2.4.2.9 | AOZ06_RS48640 and AOZ06_RS36715 | -
Uridine 5'-monophosphate phosphohydrolase | H2O + UMP -> Phosphate + Uridine | cytosol | 3.1.3.5 | AOZ06_RS18495 and AOZ06_RS01065 and AOZ06_RS39855 and AOZ06_RS30960 and AOZ06_RS01070 | -
Uridine:phosphate alpha-D-ribosyltransferase | Phosphate + Uridine <-> Uracil + Ribose 1-phosphate | cytosol | 2.4.2.2, 2.4.2.3 | AOZ06_RS36210 | -
GTP:uridine 5'-phosphotransferase | GTP + Uridine <-> GDP + H+ + UMP | cytosol | 2.7.1.48 | AOZ06_RS40080 and AOZ06_RS43575 | -
ATP:uridine 5'-phosphotransferase | ATP + Uridine <-> ADP + H+ + UMP | cytosol | 2.7.1.48 | AOZ06_RS40080 and AOZ06_RS43575 | -
ITP:uridine 5'-phosphotransferase | ITP + Uridine <-> H+ + IDP + UMP | cytosol | 2.7.1.48 | AOZ06_RS40080 and AOZ06_RS43575 | -
ITP:cytidine 5'-phosphotransferase | ITP + Cytidine <-> CMP + H+ + IDP | cytosol | 2.7.1.48 | AOZ06_RS15725 | -
Cytidine aminohydrolase | H2O + H+ + Cytidine <-> NH3 + Uridine | cytosol | 3.5.4.5 | AOZ06_RS48760 | -
thymidine:phosphate deoxy-alpha-D-ribosyltransferase | Phosphate + Thymidine <-> Thymine + deoxyribose-1-phosphate | cytosol | 2.4.2.2, 2.4.2.4 | AOZ06_RS48730 | -
5,10-Methylenetetrahydrofolate:dUMP C-methyltransferase | 5-10-Methylenetetrahydrofolate + dUMP -> dTMP + Dihydrofolate | cytosol | 2.1.1.45 | AOZ06_RS38720 | -
Thymidylate 5'-phosphohydrolase | H2O + dTMP -> Phosphate + Thymidine | cytosol | 3.1.3.35, 3.1.3.5 | AOZ06_RS18495 and AOZ06_RS01065 and AOZ06_RS39855 and AOZ06_RS30960 and AOZ06_RS01070 | -
ATP:dTMP phosphotransferase | ATP + H+ + dTMP <-> ADP + dTDP | cytosol | 2.7.4.12, 2.7.4.13, 2.7.4.9 | AOZ06_RS48040 and AOZ06_RS01910 | -
ATP:dTDP phosphotransferase | ATP + dTDP <-> ADP + TTP | cytosol | 2.7.4.6 | AOZ06_RS11615 | -
ATP:dCMP phosphotransferase | ATP + H+ + dCMP <-> ADP + dCDP | cytosol | 2.7.4.14, 2.7.4.25 | AOZ06_RS15725 | -
NADPH:oxidized-thioredoxin oxidoreductase | NADPH + H+ + trdox <-> NADP + trdrd | cytosol | 1.6.4.5, 1.8.1.9 | AOZ06_RS33085 and AOZ06_RS52870 and AOZ06_RS35845 and AOZ06_RS28680 and AOZ06_RS18920 and AOZ06_RS06395 and AOZ06_RS21810 and AOZ06_RS50875 | -
2'-Deoxyuridine 5'-diphosphate:oxidized-thioredoxin 2'-oxidoreductase | UDP + trdrd -> H2O + dUDP + trdox | cytosol | 1.17.4.1 | AOZ06_RS13700 or AOZ06_RS13695 | -
ATP:CDP phosphotransferase | ATP + CDP <-> ADP + CTP | cytosol | 2.7.4.6 | AOZ06_RS11615 | -
UTP:ammonia ligase(ADP-forming) | ATP + NH3 + UTP <-> ADP + Phosphate + CTP + 2 H+ | cytosol | 6.3.4.2 | AOZ06_RS15440 | -
CTP aminohydrolase | H2O + CTP + H+ -> NH3 + UTP | cytosol | 3.5.4.13 | AOZ06_RS52265 | -
UTP:L-glutamine amido-ligase (ADP-forming) | H2O + ATP + L-Glutamine + UTP -> ADP + Phosphate + L-Glutamate + CTP + 2 H+ | cytosol | 6.3.4.2 | AOZ06_RS15440 | -
UTP:cytidine 5'-phosphotransferase | UTP + Cytidine <-> UDP + CMP + H+ | cytosol | 2.7.1.48 | AOZ06_RS40080 and AOZ06_RS43575 | -
ATP:UDP phosphotransferase | ATP + UDP <-> ADP + UTP | cytosol | 2.7.4.6 | AOZ06_RS11615 | -
2'-Deoxycytidine 5'-monophosphate phosphohydrolase | H2O + dCMP -> Phosphate + Deoxycytidine | cytosol | 3.1.3.-, 3.1.3.5 | AOZ06_RS18495 and AOZ06_RS01065 and AOZ06_RS39855 and AOZ06_RS30960 and AOZ06_RS01070 | -
Deoxycytidine aminohydrolase | H2O + H+ + Deoxycytidine -> NH3 + Deoxyuridine | cytosol | 3.5.4.14, 3.5.4.5 | AOZ06_RS48760 | -
Cytosine aminohydrolase | H2O + H+ + Cytosine -> NH3 + Uracil | cytosol | 3.5.4.1 | AOZ06_RS47455 and AOZ06_RS00195 | -
Orotidine-5'-phosphate:diphosphate phospho-alpha-D-ribosyl-transferase | PRPP + Orotate -> PPi + H+ + Orotidylic acid | cytosol | 2.4.2.10 | AOZ06_RS52075 | -
orotidine-5'-phosphate carboxy-lyase (UMP-forming) | H+ + Orotidylic acid -> CO2 + UMP | cytosol | 4.1.1.23 | AOZ06_RS36685 | -
(S)-Dihydroorotate amidohydrolase | H2O + S-Dihydroorotate <-> H+ + N-Carbamoyl-L-aspartate | cytosol | 3.5.2.3 | AOZ06_RS36705 | -
Cytidine-5'-monophosphate phosphohydrolase | H2O + CMP -> Phosphate + Cytidine | cytosol | 3.1.3.5, 3.1.3.91 | AOZ06_RS18495 and AOZ06_RS01065 and AOZ06_RS39855 and AOZ06_RS30960 and AOZ06_RS01070 | -
GTP:cytidine 5'-phosphotransferase | GTP + Cytidine <-> GDP + CMP + H+ | cytosol | 2.7.1.-, 2.7.1.48 | AOZ06_RS40080 and AOZ06_RS43575 | -
ATP:cytidine 5'-phosphotransferase | ATP + Cytidine <-> ADP + CMP + H+ | cytosol | 2.7.1.-, 2.7.1.213, 2.7.1.48 | AOZ06_RS40080 and AOZ06_RS43575 | -
5-Methylcytosine aminohydrolase | H2O + H+ + 5-Methylcytosine -> NH3 + Thymine | cytosol | 3.5.4.1 | AOZ06_RS47455 and AOZ06_RS00195 | -
hydrogen-carbonate:L-glutamine amido-ligase (ADP-forming, carbamate-phosphorylating) | H2O + 2 ATP + L-Glutamine + H2CO3 -> 2 ADP + Phosphate + L-Glutamate + 2 H+ + Carbamoylphosphate | cytosol | 6.3.5.5 | AOZ06_RS36695 and AOZ06_RS36690 | -
Carbamoyl-phosphate:L-aspartate carbamoyltransferase | L-Aspartate + Carbamoylphosphate -> Phosphate + H+ + N-Carbamoyl-L-aspartate | cytosol | 2.1.3.2 | AOZ06_RS36710 | -
5,6-Dihydrouracil amidohydrolase | H2O + Hydrouracil -> H+ + 3-Ureidopropanoate | cytosol | 3.5.2.2 | AOZ06_RS15065 | -
5,6-Dihydrothymine amidohydrolase | H2O + Dihydrothymine -> H+ + 3-Ureidoisobutyrate | cytosol | 3.5.2.2 | AOZ06_RS15065 | -

Subsystem: Pyrimidine metabolism